Tetrahydrobiopterin metabolism in Escherichia coli KTE70
Subsystem of AGORA2 Escherichia coli KTE70, a genome-scale metabolic model of Escherichia coli KTE70, version 2.01. It holds 3 reactions and 2 genes.

1. 6, 7-Dihydropteridine Reductase (DHPR), EC 1.5.1.34
   6,7-dihydrobiopterin + proton + Nicotinamide adenine dinucleotide - reduced → Nicotinamide adenine dinucleotide + 5,6,7,8-tetrahydrobiopterin  (cytosol)
   Genes: A1UC_RS21745

2. GTP Cyclohydrolase I (GTPCI), EC 3.5.4.16
   GTP + Water → 7,8-dihydroneopterin 3-triphosphate(4-) + Formate + proton  (cytosol)
   Genes: 1182677.3.2872_1.peg

3. NADPH:6, 7-Dihydropteridine Oxidoreductase Ec:1.5.1.34 (r0398)
   6,7-dihydrobiopterin + proton + Nicotinamide adenine dinucleotide phosphate - reduced → Nicotinamide adenine dinucleotide phosphate + 5,6,7,8-tetrahydrobiopterin  (cytosol)
   Genes: A1UC_RS21745

Genes: A1UC_RS21745, 1182677.3.2872_1.peg